AGORA2 Helicobacter pylori Hp M9: Citric acid cycle
Organism: Helicobacter pylori Hp M9
15 reactions and 16 genes.
Reactions are grouped by the subsystem they have in other AGORA2 strains.

1. aconitase (half-reaction A, Citrate hydro-lyase) (ACONTa), EC 4.2.1.3
   Citrate <-> cis-Aconitate + H2O  (cytoplasm)
   Genes: AYS56_RS04340

2. aconitase (half-reaction B, Isocitrate hydro-lyase) (ACONTb), EC 4.2.1.3
   cis-Aconitate + H2O <-> Isocitrate  (cytoplasm)
   Genes: AYS56_RS04340

3. Isocitrate Dehydrogenase (NADP) (ICDHy), EC 1.1.1.42
   Isocitrate + NADP+ -> 2-Oxoglutarate + CO2 + NADPH  (cytoplasm)
   Genes: 992125.3.26_7.peg

4. 2-oxoglutarate synthase (rev) (OOR2r), EC 1.2.7.3
   CO2 + Reduced ferredoxin + Succinyl-CoA <-> 2-Oxoglutarate + CoA + Oxidized ferredoxin + H+  (cytoplasm)
   Genes: 992125.3.696_16.peg or 992125.3.697_14.peg or 992125.3.699_17.peg

5. Oxaloacetate synthase, reversible (OAASr), EC 2.3.3.1, 2.3.3.3, 4.1.3.7
   Citrate + CoA + H+ <-> Acetyl-CoA + H2O + Oxaloacetate  (cytoplasm)
   Genes: 992125.3.25.peg

6. (S)-Malate:FAD oxidoreductase (MALFADO), EC 1.1.5.4
   FAD + L-malate <-> FADH2 + Oxaloacetate  (cytoplasm)
   Genes: WP_000061401.1 or AYS56_RS00385

7. ITP oxaloacetate carboxy lyase adding ITP phosphoenolpyruvate forming, irreversible (OAACLi)
   ITP(3-) + Oxaloacetate -> CO2 + IDP(3-) + Phosphoenolpyruvate  (cytoplasm)
   Genes: AYS56_RS04655

8. succinate dehyrdogenase (SUCD4), EC 1.3.99.1
   FADH2 + Ubiquinone-8 <-> FAD + Ubiquinol-8  (cytoplasm)
   Genes: AYS56_RS00875 and AYS56_RS00880

9. fumarate reductase (FRD2), EC 1.3.99.1
   Fumarate + Menaquinol 8 -> Menaquinone 8 + Succinate  (cytoplasm)
   Genes: 992125.3.189_22.peg or 992125.3.190_25.peg

10. Malate dehydrogenase (menaquinone 8 as acceptor) (MDH3), EC 1.1.5.4
   L-malate + Menaquinone 8 -> Menaquinol 8 + Oxaloacetate  (cytoplasm)
   Genes: 992125.3.90_40.peg

11. succinate dehydrogenase (SUCD1), EC 1.3.5.2
   FAD + Succinate <-> FADH2 + Fumarate  (cytoplasm)
   Genes: (unknown gene and AYS56_RS00880 and AYS56_RS00875) or WP_000706018.1

12. fumarate reductase (FRD3), EC 1.3.99.1
   2-Demethylmenaquinol 8 + Fumarate -> 2-Demethylmenaquinone 8 + Succinate  (cytoplasm)
   Genes: 992125.3.189_22.peg or 992125.3.190_25.peg

13. fumarate reductase (FRD7), EC 1.3.99.1
   Fumarate + Ubiquinol-8 -> Ubiquinone-8 + Succinate  (cytoplasm)

14. Fumarase (FUM), EC 4.2.1.2
   Fumarate + H2O <-> L-malate  (cytoplasm)
   Genes: 992125.3.1381_36.peg

15. Malate dehydrogenase (ubiquinone 8 as acceptor) (MDH2), EC 1.1.5.4
   L-malate + Ubiquinone-8 -> Oxaloacetate + Ubiquinol-8  (cytoplasm)
   Genes: 992125.3.90_40.peg